Cardiolipin Biosynthesis CL(18:0/18:3(6Z,9Z,12Z)/18:3(6Z,9Z,12Z)/22:1(13Z)) (SMP0081439, PW082455)

Organism: Arabidopsis thaliana
Category: Metabolic

Summary:
Cardiolipin (CL) is an important component of the inner mitochondrial membrane, and it is essential for the optimal function of numerous enzymes that are involved in mitochondrial energy metabolism (Wikipedia). Cardiolipin biosynthesis occurs mainly in the mitochondria. All membrane-localized enzymes are coloured dark green in the image. First, dihydroxyacetone phosphate (or glycerone phosphate) from glycolysis is used by the chloroplastic enzyme glycerol-3-phosphate dehydrogenase [NAD(+)] to synthesize sn-glycerol 3-phosphate. Second, the mitochondrial enzyme glycerol-3-phosphate acyltransferase esterifies an acyl-group to the sn-1 position of sn-glycerol 3-phosphate to form 1-acyl-sn-glycerol 3-phosphate (lysophosphatidic acid or LPA). Third, the enzyme 1-acyl-sn-glycerol-3-phosphate acyltransferase converts LPA into phosphatidic acid (PA or 1,2-diacyl-sn-glycerol 3-phosphate) by esterifying an acyl-group to the sn-2 position of the glycerol backbone. PA is then transferred to the inner mitochondrial membrane to continue cardiolipin synthesis. Fourth, magnesium-dependent phosphatidate cytidylyltransferase catalyzes the conversion of PA into CDP-diacylglycerol. Fifth, CDP-diacylglycerol--glycerol-3-phosphate 3-phosphatidyltransferase synthesizes phosphatidylglycerophosphate (PGP). Sixth, phosphatidylglycerophosphatase and protein-tyrosine phosphatase dephosphorylates PGP to form phosphatidylglycerol (PG). Last, cardiolipin synthase catalyzes the synthesis of cardiolipin by transferring a phosphatidyl group from a second CDP-diacylglycerol to PG. It requires a divalent metal cation cofactor.

Proteins:
Cardiolipin synthase (CMP-forming), mitochondrial (CLS, Q93YW7); Phosphatidate cytidylyltransferase 1 (CDS1, O04928); 1-acyl-sn-glycerol-3-phosphate acyltransferase 3 (LPAT3, Q9SYC8); Putative dual specificity protein phosphatase DSP8 (AT2G35680, Q9ZQP1); glycerol-3-phosphate acyltransferase 1 (GPAT1, Q9SHJ5); CDP-diacylglycerol--glycerol-3-phosphate 3-phosphatidyltransferase 1, chloroplastic (PGP1, O80952); Glycerol-3-phosphate dehydrogenase [NAD(+)] 1, chloroplastic (DHAPRD, Q9SCX9)

Metabolites:
CDP-DG(18:0/18:3(6Z,9Z,12Z)); CDP-DG(18:3(6Z,9Z,12Z)/22:1(13Z)); CL(18:0/18:3(6Z,9Z,12Z)/18:3(6Z,9Z,12Z)/22:1(13Z)); Coenzyme A; Cytidine monophosphate; Cytidine triphosphate; Dihydroxyacetone phosphate; Glycerol 3-phosphate; Hydrogen Ion; LPA(18:0/0:0); NAD; NADH; PA(18:0/18:3(6Z,9Z,12Z)); PG(18:0/18:3(6Z,9Z,12Z)); PGP(18:0/18:3(6Z,9Z,12Z)); Phosphate; Pyrophosphate; Stearoyl-CoA; Water; gamma-Linolenoyl-CoA

Reactions:
1. NADH + Dihydroxyacetone phosphate + Hydrogen Ion => NAD + Glycerol 3-phosphate; enzyme: Glycerol-3-phosphate dehydrogenase [NAD(+)], chloroplastic (DHAPRD)
2. Stearoyl-CoA + Glycerol 3-phosphate => Coenzyme A + LPA(18:0/0:0); enzyme: glycerol-3-phosphate acyltransferase 1 (GPAT1)
3. LPA(18:0/0:0) + gamma-Linolenoyl-CoA => Coenzyme A + PA(18:0/18:3(6Z,9Z,12Z)); enzyme: 1-acyl-sn-glycerol-3-phosphate acyltransferase 3 (LPAT3)
4. Transport: PA(18:0/18:3(6Z,9Z,12Z)) [Mitochondrial Outer Membrane] => PA(18:0/18:3(6Z,9Z,12Z)) [Mitochondrial Inner Membrane]
5. PA(18:0/18:3(6Z,9Z,12Z)) + Cytidine triphosphate => CDP-DG(18:0/18:3(6Z,9Z,12Z)) + Pyrophosphate; enzyme: Phosphatidate cytidylyltransferase 1 (CDS1); EC 2.7.7.41
6. CDP-DG(18:0/18:3(6Z,9Z,12Z)) + Glycerol 3-phosphate => Cytidine monophosphate + PGP(18:0/18:3(6Z,9Z,12Z)); enzyme: CDP-diacylglycerol--glycerol-3-phosphate 3-phosphatidyltransferase 1, chloroplastic (PGP1); EC 2.7.8.5
7. Water + PGP(18:0/18:3(6Z,9Z,12Z)) => Phosphate + PG(18:0/18:3(6Z,9Z,12Z)); enzyme: Putative dual specificity protein phosphatase DSP8 (AT2G35680)
8. CDP-DG(18:3(6Z,9Z,12Z)/22:1(13Z)) + PG(18:0/18:3(6Z,9Z,12Z)) => Cytidine monophosphate + CL(18:0/18:3(6Z,9Z,12Z)/18:3(6Z,9Z,12Z)/22:1(13Z)); enzyme: Cardiolipin synthase (CMP-forming), mitochondrial (CLS)

Linked pathways:
Glycolysis via Dihydroxyacetone phosphate